Glutamate Metabolism in an organism or community that the file does not name
Subsystem of iECIAI39_1322 (pascalaldo/bigg_models_data), a genome-scale metabolic model of an organism or community that the file does not name. It holds 5 reactions and 7 genes.

- H2O + L-Glutamine -> Ammonium + L-Glutamate in the periplasm. glutaminase (EC 1.4.1.13, 1.4.7.1, 3.5.1.2), encoded by ECIAI39_3381.
- L-Glutamate + ATP + Ammonium -> Phosphate + H+ + L-Glutamine + ADP in the cytosol. glutamine synthetase (EC 6.3.1.2), encoded by ECIAI39_3131 or ECIAI39_1648.
- L-Glutamine + H2O -> L-Glutamate + Ammonium in the cytosol. glutaminase (EC 1.4.1.13, 1.4.7.1, 3.5.1.2), encoded by ECIAI39_1240 or ECIAI39_1788.
- H+ + L-Glutamate -> CO2 + 4-Aminobutanoate in the cytosol. Glutamate Decarboxylase (EC 4.1.1.15), encoded by ECIAI39_1758.
- H2O + NADP+ + L-Glutamate <-> NADPH + H+ + 2-Oxoglutarate + Ammonium in the cytosol. glutamate dehydrogenase (NADP) (EC 1.4.1.13, 1.4.1.3, 1.4.1.4), encoded by ECIAI39_1294.